pseudo reaction in an organism or community that the file does not name
Subsystem of Model Exported from COBRA Toolbox (emilpaulitz/PCM), a genome-scale metabolic model of an organism or community that the file does not name. It holds 20 reactions.

1. PigmentPool (biomass)
   0.1305 beta-Carotene + [PR010401] Chlorophyll_a + 0.3212 [PR010401] Chlorophyll_b + 0.1 (3Z)-Phytochromobilin + 0.0112 Zeaxanthin + 0.0112 Antheraxanthin + 0.1497 Lutein + 0.0596 neoxanthin + 0.0112 Violaxanthin + 0.1 epsilon-Carotene + 0.1 7,8-Dihydro-beta-carotene => Pigments  (chloroplast)

2. BiomassRxn (biomass)
   5 H2O, water + 10 Adenosine 5-triphosphate + 6 NADPH + 2.5 O2, oxygen + Glucose + 5 H+, proton + Lipid + NAD+ + Nucleotides lump metabolite + Secondary metabolites and precursors prod. in chloroplast + Pigments + Proteins + Starch, X+5 glucose units => 5 NADP+ + 10 Adenosine 5-diphosphate + 10 Orthophosphate  (chloroplast)

3. ProteinPool (biomass)
   0.301 L-Alanyl-tRNA + 0.225 L-Lysyl-tRNA + 0.377 L-Leucyl-tRNA + 0.262 L-Arginyl-tRNA(Arg) + 0.147 Glutaminyl-tRNA + 0.267 Glycyl-tRNA(Gly) + 0.094 L-Methionyl-tRNA + 0.341 L-Seryl-tRNA(Ser) + 0.257 L-Valyl-tRNA(Val) + 0.122 L-Prolyl-tRNA(Pro) + 0.105 L-Tyrosyl-tRNA(Tyr) + 0.209 L-Aspartyl-tRNA(Asp) + 0.252 L-Glutamyl-tRNA(Glu) + 0.094 L-Histidyl-tRNA(His) + 0.192 L-Threonyl-tRNA(Thr) + 0.073 L-Cysteinyl-tRNA(Cys) + 0.194 L-Isoleucyl-tRNA(Ile) + 0.162 L-Asparaginyl-tRNA(Asn) + 0.156 L-Phenylalanyl-tRNA(Phe) + 0.502 L-Tryptophanyl-tRNA(Trp) => 0.105 tRNA(Tyr) + 0.301 tRNA(Ala) + 0.262 tRNA(Arg) + 0.162 tRNA(Asn) + 0.209 tRNA(Asp) + 0.073 tRNA(Cys) + 0.147 tRNA(Gln) + 0.267 tRNA(Gly) + 0.094 tRNA(His) + 0.194 tRNA(Ile) + 0.377 tRNA(Leu) + 0.225 tRNA(Lys) + 0.094 tRNA(Met) + 0.156 tRNA(Phe) + 0.122 tRNA(Pro) + 0.341 tRNA(Ser) + 0.192 tRNA(Thr) + 0.502 tRNA(Trp) + 0.257 tRNA(Val) + Proteins + 0.252 tRNA(Glu)  (chloroplast)

4. ATP pyrophosphohydrolase, EC 3.1.4.1, 3.6.1.8, 3.6.1.9
   H2O, water + Adenosine 5-triphosphate + 0.447846 prot_standard => Adenosine 5-monophosphate + Diphosphate, Pyrophosphate + H+, proton  (chloroplast)

5. NADPH:NAD+ oxidoreductase, EC 1.6.1.1, 1.6.1.2, 1.6.1.3
   NADPH + NAD+ + 0.447846 prot_standard => NADH + NADP+  (chloroplast)

6. NADPH:NAD+ oxidoreductase (reversible), EC 1.6.1.1, 1.6.1.2, 1.6.1.3
   NADH + NADP+ + 0.447846 prot_standard => NADPH + NAD+  (chloroplast)

7. Convert general glucose to alpha-glucose
   Glucose + 0.447846 prot_standard => alpha-D-Glucose  (chloroplast)

8. Convert general glucose to beta-glucose
   Glucose + 0.447846 prot_standard => beta-D-Glucose  (chloroplast)

9. Pool for B6 vitamers
   Pyridoxal phosphate + Pyridoxal + Pyridoxine + Pyridoxamine + Pyridoxine phosphate + Pyridoxamine phosphate => B6 vitamers  (chloroplast)

10. Pool for B6 vitamers (reversible)
   B6 vitamers => Pyridoxal phosphate + Pyridoxal + Pyridoxine + Pyridoxamine + Pyridoxine phosphate + Pyridoxamine phosphate  (chloroplast)

11. precursorPool (biomass)
   B6 vitamers [chloroplast] + 0.1 FAD; Flavin adenine dinucleotide [chloroplast] + 0.1 Glutathione [chloroplast] + 0.1 FMN; Riboflavin-5-phosphate [chloroplast] + 0.1 5,6,7,8-Tetrahydrofolate [chloroplast] + 0.1 Riboflavin [cytosol] + 0.1 Geranyl_diphosphate [chloroplast] + 0.1 Geranylgeranyl_diphosphate [chloroplast] + 0.1 4-Aminobenzoate; p-ABA [cytosol] + 0.1 Isochorismate [cytosol] + 0.1 Thiamin monophosphate [chloroplast] + 0.1 Phylloquinone [chloroplast] + 0.1 alpha-Tocopherol [cytosol] + 0.1 Tetrahydropteroyltri-L-glutamate [chloroplast] + 0.1 S-Sulfo-L-cysteine [chloroplast] + 0.1 ent-Kaurene [cytosol] + 0.1 Strigol [cytosol] + 0.1 Plastoquinone-9 [chloroplast] + 0.1 Xanthoxin [cytosol] + 0.1 trans-Zeatin riboside [cytosol] + 0.1 Isoprene [chloroplast] + 0.1 Melatonin precursor export pseudo metabolite [chloroplast] => Secondary metabolites and precursors prod. in chloroplast [chloroplast]

12. precursorPool (biomass) (reversible)
   Secondary metabolites and precursors prod. in chloroplast [chloroplast] => B6 vitamers [chloroplast] + 0.1 FAD; Flavin adenine dinucleotide [chloroplast] + 0.1 Glutathione [chloroplast] + 0.1 FMN; Riboflavin-5-phosphate [chloroplast] + 0.1 5,6,7,8-Tetrahydrofolate [chloroplast] + 0.1 Riboflavin [cytosol] + 0.1 Geranyl_diphosphate [chloroplast] + 0.1 Geranylgeranyl_diphosphate [chloroplast] + 0.1 4-Aminobenzoate; p-ABA [cytosol] + 0.1 Isochorismate [cytosol] + 0.1 Thiamin monophosphate [chloroplast] + 0.1 Phylloquinone [chloroplast] + 0.1 alpha-Tocopherol [cytosol] + 0.1 Tetrahydropteroyltri-L-glutamate [chloroplast] + 0.1 S-Sulfo-L-cysteine [chloroplast] + 0.1 ent-Kaurene [cytosol] + 0.1 Strigol [cytosol] + 0.1 Plastoquinone-9 [chloroplast] + 0.1 Xanthoxin [cytosol] + 0.1 trans-Zeatin riboside [cytosol] + 0.1 Isoprene [chloroplast] + 0.1 Melatonin precursor export pseudo metabolite [chloroplast]

13. nucelotidePool (biomass)
   0.31 dATP + 0.18 dGTP + 0.19 dCTP + 0.16 dTTP + 0.16 dUTP => Nucleotides lump metabolite  (chloroplast)

14. nucelotidePool (biomass) (reversible)
   Nucleotides lump metabolite => 0.31 dATP + 0.18 dGTP + 0.19 dCTP + 0.16 dTTP + 0.16 dUTP  (chloroplast)

15. Magnesium Exchange
   Magnesium_cation [cytosol] => Magnesium_cation [chloroplast]

16. Magnesium Exchange (reversible)
   Magnesium_cation [chloroplast] => Magnesium_cation [cytosol]

Boundary reactions, chloroplast, leaves the system: H2O, water; H+, proton; beta-Ionone; (2E,4E,6E)-7-Hydroxy-4-methylhepta-2,4,6-trienal.